Glutathione metabolism in Campylobacter jejuni subsp jejuni NCTC 11168 BN148
Subsystem of AGORA2 Campylobacter jejuni subsp jejuni NCTC 11168 BN148, a genome-scale metabolic model of Campylobacter jejuni subsp jejuni NCTC 11168 BN148, version 2.01. It holds 5 reactions and 4 genes.

1. Alanyl Aminopeptidase (Cys-Gly), EC 3.4.11.1, 3.4.11.2, 3.4.11.23, 3.4.13.-, 3.4.13.18
   L-cysteinylglycine + Water => L-cysteine + Glycine  (cytosol)
   Genes: BN148_RS08205 or BN148_RS04590 or BN148_RS04875

2. Gamma-Glutamylcysteine Synthetase, EC 6.3.2.2
   ATP + L-cysteine + L-glutamate => ADP + gamma-L-Glutamyl-L-cysteine + proton + hydrogenphosphate  (cytosol)

3. Glutathione Synthetase, EC 6.3.2.3
   ATP + gamma-L-Glutamyl-L-cysteine + Glycine => ADP + Reduced glutathione + proton + hydrogenphosphate  (cytosol)

4. Gamma-glutamyltransferase, EC 2.3.2.2
   L-cysteinylglycine + L-glutamate => Reduced glutathione + Water  (cytosol)

5. trypanothione:hydroperoxide oxidoreductase
   N1,N8-Bis(glutathionyl)spermidine + Hydroperoxide <=> Water + ROH + Trypanothione disulfide  (cytosol)
   Genes: WP_002854561.1